# Vitamin B6 metabolism - Enterobacter sp. Crenshaw
KEGG pathway entc00750
Organism: Enterobacter sp. Crenshaw (Prokaryotes > Bacteria > Enterobacteria > Enterobacter)
Projected from a reference pathway through KEGG orthologs, so not all of it need apply to this organism.
Only part of this genome's gene assignments is listed here.
Class: Metabolism > Metabolism of cofactors and vitamins

[Pyridoxal phosphate biosynthesis, erythrose-4P => pyridoxal-P (module M00124, complete in this genome)]
(1) D-Erythrose 4-phosphate <=> 4-Phospho-D-erythronate. D-Erythrose 4-phosphate + NAD+ + H2O <=> 4-Phospho-D-erythronate + NADH + H+ (R01825, EC 1.2.1.72). Catalysed by D-erythrose 4-phosphate dehydrogenase: epd (NWV12_18300).
(2) 4-Phospho-D-erythronate <=> 2-Oxo-3-hydroxy-4-phosphobutanoate. 4-Phospho-D-erythronate + NAD+ <=> 2-Oxo-3-hydroxy-4-phosphobutanoate + NADH + H+ (R04210, EC 1.1.1.290). Catalysed by erythronate-4-phosphate dehydrogenase: pdxB (NWV12_15530).
(3) 2-Oxo-3-hydroxy-4-phosphobutanoate <=> O-Phospho-4-hydroxy-L-threonine. O-Phospho-4-hydroxy-L-threonine + 2-Oxoglutarate <=> 2-Oxo-3-hydroxy-4-phosphobutanoate + L-Glutamate (R05085, EC 2.6.1.52). Catalysed by phosphoserine aminotransferase: serC (NWV12_07140).
(4) O-Phospho-4-hydroxy-L-threonine => 2-Amino-3-oxo-4-phosphonooxybutyrate. O-Phospho-4-hydroxy-L-threonine + NAD+ <=> 2-Amino-3-oxo-4-phosphonooxybutyrate + NADH + H+ (R05681, EC 1.1.1.262). Catalysed by 4-hydroxythreonine-4-phosphate dehydrogenase: pdxA (NWV12_03230).
(5) 2-Amino-3-oxo-4-phosphonooxybutyrate => 3-Amino-2-oxopropyl phosphate. 2-Amino-3-oxo-4-phosphonooxybutyrate <=> 3-Amino-2-oxopropyl phosphate + CO2 (R07406, EC 1.1.1.262). Catalysed by 4-hydroxythreonine-4-phosphate dehydrogenase: pdxA.
(6) 3-Amino-2-oxopropyl phosphate => Pyridoxine phosphate. 3-Amino-2-oxopropyl phosphate + 1-Deoxy-D-xylulose 5-phosphate <=> Pyridoxine phosphate + Orthophosphate + 2 H2O (R05838, EC 2.6.99.2). Catalysed by pyridoxine 5-phosphate synthase: pdxJ (NWV12_16565).
(7) Pyridoxine phosphate => Pyridoxal phosphate. Pyridoxine phosphate + Oxygen <=> Hydrogen peroxide + Pyridoxal phosphate (R00278, EC 1.4.3.5). Catalysed by pyridoxamine 5'-phosphate oxidase: pdxH (NWV12_09405).

[Further reactions]
* O-Phospho-4-hydroxy-L-threonine => 4-Hydroxy-L-threonine. O-Phospho-4-hydroxy-L-threonine + H2O <=> 4-Hydroxy-L-threonine + Orthophosphate (R05086, EC 4.2.3.1). Catalysed by threonine synthase: thrC (NWV12_03085).
* Pyridoxal => Pyridoxal phosphate. ATP + Pyridoxal <=> ADP + Pyridoxal phosphate (R00174, EC 2.7.1.35). Catalysed by pyridoxine kinase: pdxY (NWV12_09415), pdxK (NWV12_15970).
* Pyridoxine <=> Pyridoxal. Pyridoxine + Oxygen <=> Pyridoxal + Hydrogen peroxide (R01711, EC 1.4.3.5). Catalysed by pyridoxamine 5'-phosphate oxidase: pdxH.
* Pyridoxine => Pyridoxine phosphate. ATP + Pyridoxine <=> ADP + Pyridoxine phosphate (R01909, EC 2.7.1.35). Catalysed by pyridoxine kinase: pdxY, pdxK.
* Pyridoxamine phosphate => Pyridoxal phosphate. Pyridoxamine phosphate + H2O + Oxygen <=> Pyridoxal phosphate + Ammonia + Hydrogen peroxide (R00277, EC 1.4.3.5). Catalysed by pyridoxamine 5'-phosphate oxidase: pdxH.
* Pyridoxamine <=> Pyridoxal. Pyridoxamine + H2O + Oxygen <=> Pyridoxal + Ammonia + Hydrogen peroxide (R01710, EC 1.4.3.5). Catalysed by pyridoxamine 5'-phosphate oxidase: pdxH.
* Pyridoxamine => Pyridoxamine phosphate. ATP + Pyridoxamine <=> ADP + Pyridoxamine phosphate (R02493, EC 2.7.1.35). Catalysed by pyridoxine kinase: pdxY, pdxK.

[Modules complete in this genome]
* Pyridoxal phosphate biosynthesis, erythrose-4P => pyridoxal-P (M00124)
